Cysteine Metabolism in an organism or community that the file does not name
Subsystem of B_obeum (behzadk/ParaGEM), a genome-scale metabolic model of an organism or community that the file does not name. It holds 10 reactions and 12 genes.
The model file names no subsystems; reactions are grouped by the subsystem or pathway that their identifiers have in BiGG, VMH, KEGG or MetaCyc, so a group may be only a fragment of its pathway.

- Cys-Gly + H2O → L-Cysteine + Glycine in the cytosol. Alanyl aminopeptidase (cys-gly) (EC 3.4.13.18), encoded by EDM86297_1 or EDM88330_1.
- O-Acetyl-L-serine + Reduced thioredoxin + Thiosulfate ⇌ Acetate + L-Cysteine + H+ + Sulfite + Oxidized thioredoxin in the cytosol. Cysteine synthase  Thiosulfate (EC 2.5.1.47, 2.5.1.49, 4.2.99.8), no gene assigned.
- L-Cysteine → L-Alanine + Sulfur in the cytosol. Cysteine desulfurase, encoded by EDM86297_1.
- 2-Oxoglutarate + L-Cysteine ⇌ L-Glutamate + Mercaptopyruvate in the cytosol. Cysteine transaminase (EC 2.6.1.3), encoded by EDM86289_1.
- ATP + GTP + H2O + Sulfate → Adenosine 5'-phosphosulfate + GDP + Phosphate + Diphosphate in the cytosol. Sulfate adenyltransferase (EC 2.7.7.4), encoded by EDM86904_1 or (EDM85352_1 and EDM85353_1).
- Adenosine 5'-phosphosulfate + ATP → ADP + H+ + 3'-Phosphoadenylyl sulfate in the cytosol. Adenylyl-sulfate kinase (EC 2.7.1.25), encoded by EDM88392_1.
- 3'-Phosphoadenylyl sulfate + Reduced thioredoxin → 2 H+ + Adenosine 3',5'-bisphosphate + Sulfite + Oxidized thioredoxin in the cytosol. Phosphoadenylyl-sulfate reductase (thioredoxin) (EC 1.8.4.8), encoded by EDM85983_1 or EDM87933_1.
- H2O + Adenosine 3',5'-bisphosphate → AMP + Phosphate in the cytosol. 3',5'-bisphosphate nucleotidase (EC 3.1.3.7), no gene assigned.
- Acetyl-CoA + L-Serine ⇌ O-Acetyl-L-serine + Coenzyme A in the cytosol. Serine O-acetyltransferase (EC 2.3.1.30), encoded by EDM87896_1.
- O-Acetyl-L-serine + Hydrogen sulfide → Acetate + L-Cysteine + H+ in the cytosol. Cysteine synthase (EC 2.5.1.65), encoded by EDM86799_1 or EDM86800_1.

Genes: EDM88392_1, EDM86297_1, EDM88330_1, EDM86799_1, EDM86800_1, EDM86289_1, EDM85983_1, EDM87933_1, EDM86904_1, EDM85352_1, EDM85353_1, EDM87896_1